# Lipopolysaccharide Biosynthesis (SMP0402663)

Organism: Delftia acidovorans SPH-1
Category: Metabolite Pathway / Metabolic
Propagated by homology from SMP0000851

## Description
E. coli lipid A is synthesized on the cytoplasmic surface of the inner membrane. Starting with either the fructose 6-phosphate produced by glycolysis and pyruvate dehydrogenase or obtained from the interaction with D-fructose interacting with a mannose PTS permease. Fructose 6-phosphate interacts with L-glutamine through a D-fructose-6-phosphate aminotransferase resulting into a L-glutamic acid and a glucosamine 6-phosphate. The latter compound is isomerized through a phosphoglucosamine mutase resulting a glucosamine 1-phosphate. This compound is acetylated, interacting with acetyl-CoA through a bifunctional protein glmU resulting in a Coenzyme A, hydrogen ion and N-acetyl-glucosamine 1-phosphate. The latter interacts with UTP and hydrogen ion through the bifunctional protein glmU resulting in a pyrophosphate and a UDP-N-acetylglucosamine. UDP-N-acetylglucosamine iinteracts with (3R)-3-hydroxymyristoyl-[acp] through an UDP-N-acetylglucosamine acyltransferase resulting in a holo-[acp] and a UDP-3-O[(3R)-3-hydroxymyristoyl]-N-acetyl-alpha-D-glucosamine. The latter continues and reacts with water through UDP-3-O-acyl-N-acetylglucosamine deacetylase resulting in an acetic acid and UDP-3-O-(3-hydroxymyristoyl)-α-D-glucosamine. The latter compound interacts with (3R)-3-hydroxymyristoyl-[acp] through UDP-3-O-(R-3-hydroxymyristoyl)-glucosamine N-acyltransferase releasing a hydrogen ion, a holo-acp and UDP-2-N,3-O-bis[(3R)-3-hydroxytetradecanoyl]-α-D-glucosamine. The latter compound is hydrolase by interacting with water and a UDP-2,3-diacylglucosamine hydrolase resulting in UMP, hydrogen ion and 2,3-bis[(3R)-3-hydroxymyristoyl]-α-D-glucosaminyl 1-phosphate. The latter interacts with a UDP-2-N,3-O-bis[(3R)-3-hydroxytetradecanoyl]-α-D-glucosamine through a lipid A disaccharide synthase resulting in a release of UDP, hydrogen ion and a lipid A disaccharide. The lipid A disaccharide is phosphorylated by an ATP mediated tetraacyldisaccharide 4'-kinase resulting in the release of hydrogen ion and lipid IVA. A D-ribulose 5-phosphate is isomerized with D-arabinose 5-phosphate isomerase 2 resulting in a D-arabinose 5-phosphate. D-arabinose 5-phosphate interacts with water and phosphoenolpyruvic acid through a 3-deoxy-D-manno-octulosonate 8-phosphate synthase resulting in the release of phosphate and 3-deoxy-D-manno-octulosonate 8-phosphate. This compound interacts with water through a 3-deoxy-D-manno-octulosonate 8-phosphate phosphatase thus releasing a phosphate and a 3-deoxy-D-manno-octulosonate. The latter compound interacts with CTP through a 3-deoxy-D-manno-octulosonate cytidylyltransferase resulting in a pyrophosphate and CMP-3-deoxy-α-D-manno-octulosonate. CMP-3-deoxy-α-D-manno-octulosonate and lipid IVA interact with each other through a KDO transferase resulting in CMP, hydrogen ion and alpha-Kdo-(2-->6)-lipid IVA. The latter compound reacts with CMP-3-deoxy-α-D-manno-octulosonate through a KDO transferase resulting in a CMP, hydrogen ion, and a a-Kdo-(2->4)-a-Kdo-(2->6)-lipid IVA. The latter compound can either react with a palmitoleoyl-acp through a palmitoleoyl acyltransferase resulting in the release of a holo-acyl carriere protein and a Kdo2-palmitoleoyl-lipid IVa which in turn reacts with a myristoyl-acp through a myristoyl-acp dependent acyltransferase resulting in a release of a holo-acp and a Kdo2-lipid A, cold adapted, or it can interact with a dodecanoyl-[acp] lauroyl acyltransferase resulting in a holo-[acp] and a (KDO)2-(lauroyl)-lipid IVA. The latter compound reacts with a myristoyl-[acp] through a myristoyl-acyl carrier protein (ACP)-dependent acyltransferase resulting in a holo-[acp], (KDO)2-lipid A. The latter compound reacts with ADP-L-glycero-beta-D-manno-heptose through ADP-heptose:LPS heptosyltransferase I resulting hydrogen ion, ADP, heptosyl-KDO2-lipid A. The latter compound interacts with ADP-L-glycero-beta-D-manno-heptose through ADP-heptose:LPS heptosyltransferase II resulting in ADP, hydrogen ion and (heptosyl)2-Kdo2-lipid A. The latter compound UDP-glucose interacts with (heptosyl)2-Kdo2-lipid A resulting in UDP, hydrogen ion and glucosyl-(heptosyl)2-Kdo2-lipid A. Glucosyl-(heptosyl)2-Kdo2-lipid A (Escherichia coli) is phosphorylated through an ATP-mediated lipopolysaccharide core heptose (I) kinase resulting in ADP, hydrogen ion and glucosyl-(heptosyl)2-Kdo2-lipid A-phosphate. The latter compound interacts with ADP-L-glycero-beta-D-manno-heptose through a lipopolysaccharide core heptosyl transferase III resulting in ADP, hydrogen ion, and glucosyl-(heptosyl)3-Kdo2-lipid A-phosphate. The latter compound is phosphorylated through an ATP-driven lipopolysaccharide core heptose (II) kinase resulting in ADP, hydrogen ion and glucosyl-(heptosyl)3-Kdo2-lipid A-bisphosphate. The latter compound interacts with UDP-alpha-D-galactose through a UDP-D-galactose:(glucosyl)lipopolysaccharide-1,6-D-galactosyltransferase resulting in a UDP, a hydrogen ion and a galactosyl-glucosyl-(heptosyl)3-Kdo2-lipid A-bisphosphate. The latter compound interacts with UDP-glucose through a (glucosyl)LPS α-1,3-glucosyltransferase resulting in a hydrogen ion, a UDP and galactosyl-(glucosyl)2-(heptosyl)3-Kdo2-lipid A-bisphosphate. This compound then interacts with UDP-glucose through a UDP-glucose:(glucosyl)LPS α-1,2-glucosyltransferase resulting in UDP, a hydrogen ion and galactosyl-(glucosyl)3-(heptosyl)3-Kdo2-lipid A-bisphosphate. This compound then interacts with ADP-L-glycero-beta-D-manno-heptose through a lipopolysaccharide core biosynthesis; heptosyl transferase IV; probably hexose transferase resulting in a Lipid A-core. A lipid A-core is then exported into the periplasmic space by a lipopolysaccharide ABC transporter. The lipid A-core is then flipped to the outer surface of the inner membrane by the ATP-binding cassette (ABC) transporter, MsbA. An additional integral membrane protein, YhjD, has recently been implicated in LPS export across the IM. The smallest LPS derivative that supports viability in E. coli is lipid IVA. However, it requires mutations in either MsbA or YhjD, to suppress the normally lethal consequence of an incomplete lipid A . Recent studies with deletion mutants implicate the periplasmic protein LptA, the cytosolic protein LptB, and the IM proteins LptC, LptF, and LptG in the subsequent transport of nascent LPS to the outer membrane (OM), where the LptD/LptE complex flips LPS to the outer surface.